One subsystem of model (cdalldorf/coralme), a genome-scale metabolic model of an organism or community that the file does not name: 14 reactions and 16 genes.
The model file names no subsystems; reactions are grouped by the subsystem or pathway that their identifiers have in BiGG, VMH, KEGG or MetaCyc, so a group may be only a fragment of its pathway.

1. Sedoheptulose 7-phosphate isomerase, EC 5.3.1.28
   Sedoheptulose 7-phosphate -> D-Glycero-D-manno-heptose 7-phosphate  (cytosol)
   Genes: G_PA14_57500

2. D-glycero-D-manno-heptose 7-phosphate kinase, EC 2.7.1.167, 2.7.7.70
   ATP + D-Glycero-D-manno-heptose 7-phosphate -> ADP + D-Glycero-D-manno-heptose 1,7-bisphosphate + H+  (cytosol)
   Genes: G_PA14_66060

3. D-glycero-D-manno-heptose 1,7-bisphosphate phosphatase, EC 3.1.3.82, 3.1.3.83
   D-Glycero-D-manno-heptose 1,7-bisphosphate + H2O -> D-Glycero-D-manno-heptose 1-phosphate + Phosphate  (cytosol)
   Genes: G_PA14_00070

4. D-glycero-D-manno-hepose 1-phosphate adenyltransferase, EC 2.7.7.70, 2.7.1.167
   ATP + D-Glycero-D-manno-heptose 1-phosphate + H+ -> ADP-D-glycero-D-manno-heptose + Diphosphate  (cytosol)
   Genes: G_PA14_66060

5. ADP-D-glycero-D-manno-heptose epimerase, EC 5.1.3.20
   ADP-D-glycero-D-manno-heptose -> ADP-L-glycero-D-manno-heptose  (cytosol)
   Genes: G_PA14_20890

6. Undecaprenyl phosphate transport (cytoplasm to periplasm)
   Undecaprenyl phosphate [periplasm] -> Undecaprenyl phosphate [cytosol]

7. UDP-3-O-acetylglucosamine deacetylase, EC 3.5.1.108
   PA_u3aga + H2O -> UDP-3-O-(3-hydroxytetradecanoyl)-D-glucosamine + Acetate  (cytosol)
   Genes: G_PA14_57260

8. UDP-3-O-(3-hydroxymyristoyl)glucosamine acyltransferase, EC 2.3.1.191
   (R)-3-Hydroxytetradecanoyl-[acyl-carrier protein] + UDP-3-O-(3-hydroxytetradecanoyl)-D-glucosamine -> Acyl carrier protein + UDP-2,3-bis(3-hydroxytetradecanoyl)glucosamine + H+  (cytosol)
   Genes: G_PA14_17180

9. Lipid A disaccaride synthase, EC 2.4.1.182
   2,3-Bis(3-hydroxytetradecanoyl)-beta-D-glucosaminyl 1-phosphate + UDP-2,3-bis(3-hydroxytetradecanoyl)glucosamine -> Lipid A Disaccharide + H+ + UDP  (cytosol)
   Genes: G_PA14_17220

10. UDP-sugar hydrolase, EC 3.6.1.54
   UDP-2,3-bis(3-hydroxytetradecanoyl)glucosamine + H2O -> 2,3-Bis(3-hydroxytetradecanoyl)-beta-D-glucosaminyl 1-phosphate + 2 H+ + UMP  (cytosol)
   Genes: G_PA14_41400

11. 3-deoxy -D-manno-octulosonic -acid 8-phosphate synthase, EC 2.5.1.55
   D-Arabinose 5-phosphate + H2O + Phosphoenolpyruvate -> 3-Deoxy-D-manno-octulosonate 8-phosphate + Phosphate  (cytosol)
   Genes: G_PA14_17310

12. 3-deoxy-manno-octulosonate-8-phosphatase, EC 3.1.3.45
   H2O + 3-Deoxy-D-manno-octulosonate 8-phosphate -> 3-Deoxy-D-manno-2-octulosonate + Phosphate  (cytosol)
   Genes: G_PA14_57900

13. 3-deoxy-manno-octulosonate cytidylyltransferase, EC 2.7.7.38
   CTP + 3-Deoxy-D-manno-2-octulosonate -> CMP-3-deoxy-D-manno-octulosonate + Diphosphate  (cytosol)
   Genes: G_PA14_25530

14. KDO(2)-lipid IV A transport via ABC system (periplasm to extracellular), EC 3.6.3.-
   Pseudomonas aeruginosa KDO2-lipidA [periplasm] + ATP [cytosol] + H2O [cytosol] -> Pseudomonas aeruginosa KDO2-lipidA [extracellular space] + ADP [cytosol] + H+ [cytosol] + Phosphate [cytosol]
   Genes: G_PA14_14510 and G_PA14_14500 and G_PA14_57930 and G_PA14_57920 and G_PA14_07770

Subsystem: Lipopolysaccharide Biosynthesis / Recycling